KBase model GCF_000013085.1: Butanoate metabolism
Organism: Rhodospirillum rubrum ATCC 11170
3 reactions and 10 genes.
The model file names no subsystems; reactions are grouped by the subsystem or pathway that their identifiers have in BiGG, VMH, KEGG or MetaCyc, so a group may be only a fragment of its pathway.

- ATP + CoA + Acetoacetate -> PPi + AMP + H+ + Acetoacetyl-CoA in the cytosol. Acetoacetate:CoA ligase (AMP-forming) (EC 6.2.1.16), encoded by Rru_A3695 or (Rru_A2517 and Rru_A3134 and Rru_A1312 and Rru_A3509 and Rru_A2191). KEGG R01357.
- Acetate + Butyryl-CoA <-> Acetyl-CoA + Butyrate in the cytosol. Butanoyl-CoA:acetate CoA-transferase (EC 2.8.3.8), encoded by Rru_A1472 and Rru_A1383 and Rru_A1382. KEGG R01179.
- Acetyl-CoA + 4-Hydroxybutanoate <-> Acetate + 4-Hydroxybutyryl-CoA in the cytosol. acetyl-CoA: 4-hydroxybutanoate CoA transferase (EC 2.8.3.-), encoded by Rru_A2513. KEGG R05336.

Genes: Rru_A1472, Rru_A1383, Rru_A1382, Rru_A3695, Rru_A2517, Rru_A3134, Rru_A1312, Rru_A3509, Rru_A2191, Rru_A2513